Organism: Caenorhabditis elegans
Category: Metabolic

Summary
A triglyceride (TG, triacylglycerol, TAG, or triacylglyceride) is an ester derived from glycerol and three fatty acids. Triglycerides are the main constituents of body fat in humans and other animals, as well as vegetable fat (Wikipedia). De novo biosynthesis of triglycerides is also known as the phosphatidic acid pathway. All membrane-localized enzymes are coloured dark green in the image. First, dihydroxyacetone phosphate (or glycerone phosphate) from glycolysis is used by the cytoplasmic enzyme glycerol-3-phosphate dehydrogenase [NAD(+)] to synthesize sn-glycerol 3-phosphate. Second, the mitochondrial outer membrane enzyme glycerol-3-phosphate acyltransferase esterifies an acyl-group to the sn-1 position of sn-glycerol 3-phosphate to form 1-acyl-sn-glycerol 3-phosphate (lysophosphatidic acid or LPA). The next three steps are localized to the endoplasmic reticulum membrane. The enzyme 1-acyl-sn-glycerol-3-phosphate acyltransferase converts LPA into phosphatidic acid (1,2-diacyl-sn-glycerol 3-phosphate) by esterifying an acyl-group to the sn-2 position of the glycerol backbone. Next, phosphatidate phosphatase catalyzes the conversion of phosphatidic acid into diacylglycerol. Last, the enzyme diacylglycerol O-acyltransferase synthesizes triacylglycerol from diacylglycerol and a fatty acyl-CoA.

Proteins
Probable glycerol-3-phosphate dehydrogenase 2 (gpdh-2, P34517); O-acyltransferase (mboa-2, Q9NCE1); LiPIN (Mammalian lipodystrophy associated) homolog (lpin-1, Q9XXT5); Putative 1-acyl-sn-glycerol-3-phosphate acyltransferase acl-1 (acl-1, Q93841); Probable glycerol-3-phosphate acyltransferase, mitochondrial (acl-6, Q22949)

Metabolites
Coenzyme A; DG(18:3(6Z,9Z,12Z)/20:4(8Z,11Z,14Z,17Z)/0:0); Dihydroxyacetone phosphate; Eicosapentaenoyl-CoA; Eicosatetraenoyl-CoA; Glycerol 3-phosphate; Hydrogen Ion; LPA(18:3(6Z,9Z,12Z)/0:0); NAD; NADH; PA(18:3(6Z,9Z,12Z)/20:4(8Z,11Z,14Z,17Z)); Phosphate; TG(18:3(6Z,9Z,12Z)/20:4(8Z,11Z,14Z,17Z)/20:5(5Z,8Z,11Z,14Z,17Z)); Water; gamma-Linolenoyl-CoA

Reactions and transport
1. NADH + Dihydroxyacetone phosphate + Hydrogen Ion => NAD + Glycerol 3-phosphate; enzyme: Glycerol-3-phosphate dehydrogenase [NAD(+)], cytoplasmic (gpdh-2)
2. gamma-Linolenoyl-CoA + Glycerol 3-phosphate => Coenzyme A + LPA(18:3(6Z,9Z,12Z)/0:0); enzyme: Probable glycerol-3-phosphate acyltransferase, mitochondrial (acl-6)
3. Transport: LPA(18:3(6Z,9Z,12Z)/0:0) [Mitochondrial Outer Membrane] => LPA(18:3(6Z,9Z,12Z)/0:0) [Endoplasmic Reticulum Membrane]
4. LPA(18:3(6Z,9Z,12Z)/0:0) + Eicosatetraenoyl-CoA => Coenzyme A + PA(18:3(6Z,9Z,12Z)/20:4(8Z,11Z,14Z,17Z)); enzyme: Putative 1-acyl-sn-glycerol-3-phosphate acyltransferase acl-1 (acl-1)
5. Water + PA(18:3(6Z,9Z,12Z)/20:4(8Z,11Z,14Z,17Z)) => Phosphate + DG(18:3(6Z,9Z,12Z)/20:4(8Z,11Z,14Z,17Z)/0:0); enzyme: LiPIN (Mammalian lipodystrophy associated) homolog (lpin-1)
6. Eicosapentaenoyl-CoA + DG(18:3(6Z,9Z,12Z)/20:4(8Z,11Z,14Z,17Z)/0:0) => Coenzyme A + TG(18:3(6Z,9Z,12Z)/20:4(8Z,11Z,14Z,17Z)/20:5(5Z,8Z,11Z,14Z,17Z)); enzyme: O-acyltransferase (mboa-2)

Linked pathways
Glycolysis via Dihydroxyacetone phosphate

Pathway: De Novo Triacylglycerol Biosynthesis TG(18:3(6Z,9Z,12Z)/20:4(8Z,11Z,14Z,17Z)/20:5(5Z,8Z,11Z,14Z,17Z)) (SMP0086318, PW087337)